Transport in Fusobacterium nucleatum subsp. animalis (metagenomic species pangenome msp_0610)
Subsystem of Gut microbiome atlas model msp_0610, a genome-scale metabolic model of Fusobacterium nucleatum subsp. animalis (metagenomic species pangenome msp_0610). It holds 154 reactions.
The model file names no subsystems; reactions are grouped by the subsystem or pathway that their identifiers have in BiGG, VMH, KEGG or MetaCyc, so a group may be only a fragment of its pathway.

- Cl- [boundary] <-> Cl- [cytosol]. t_Cl, no gene assigned.
- Sulfate [boundary] <-> Sulfate [cytosol]. t_Sulfate, no gene assigned.
- Cu2+ [boundary] <-> Cu2+ [cytosol]. t_Cu2+, no gene assigned.
- Mg [boundary] <-> Mg [cytosol]. t_Mg, no gene assigned.
- Ca2+ [boundary] <-> Ca2+ [cytosol]. t_Ca2+, no gene assigned.
- NH3 [boundary] <-> NH3 [cytosol]. t_NH3, no gene assigned.
- H2O [boundary] <-> H2O [cytosol]. t_H2O, no gene assigned.
- Biomass [boundary] <-> Biomass [cytosol]. t_Biomass, no gene assigned.
- Butyrate [boundary] <-> Butyrate [cytosol]. t_Butyrate, no gene assigned.
- D-Lactate [boundary] <-> D-Lactate [cytosol]. t_D-Lactate, no gene assigned.
- Ethanol [boundary] <-> Ethanol [cytosol]. t_Ethanol, no gene assigned.
- Formate [boundary] <-> Formate [cytosol]. t_Formate, no gene assigned.
- H2 [boundary] <-> H2 [cytosol]. t_H2, no gene assigned.
- L-Lactate [boundary] <-> L-Lactate [cytosol]. t_L-Lactate, no gene assigned.
- Nitrite [boundary] <-> Nitrite [cytosol]. t_Nitrite, no gene assigned.
- Phosphate [boundary] <-> Phosphate [cytosol]. t_Phosphate, no gene assigned.
- Propionate [boundary] <-> Propionate [cytosol]. t_Propionate, no gene assigned.
- O2 [boundary] <-> O2 [cytosol]. t_O2, no gene assigned.
- D-Glucose [boundary] <-> D-Glucose [cytosol]. t_D-Glucose, no gene assigned.
- CO2 [boundary] <-> CO2 [cytosol]. t_CO2, no gene assigned.
- Acetate [boundary] <-> Acetate [cytosol]. t_Acetate, no gene assigned.
- Succinate [boundary] <-> Succinate [cytosol]. t_Succinate, no gene assigned.
- (S,S)-2,3-Butanediol [boundary] <-> (S,S)-2,3-Butanediol [cytosol]. t_(S,S)-2,3-Butanediol, no gene assigned.
- H2S [boundary] <-> H2S [cytosol]. t_H2S, no gene assigned.
- Fe2+ [boundary] <-> Fe2+ [cytosol]. t_Fe2, no gene assigned.
- fe3 [boundary] <-> fe3 [cytosol]. t_fe3, no gene assigned.
- Acetaldehyde [boundary] <-> Acetaldehyde [cytosol]. t_Acetaldehyde, no gene assigned.
- Adenosine [boundary] <-> Adenosine [cytosol]. t_Adenosine, no gene assigned.
- AMP [boundary] <-> AMP [cytosol]. t_AMP, no gene assigned.
- Amylotriose [boundary] <-> Amylotriose [cytosol]. t_Amylotriose, no gene assigned.
- BIOT [boundary] <-> BIOT [cytosol]. t_BIOT, no gene assigned.
- Choline [boundary] <-> Choline [cytosol]. t_Choline, no gene assigned.
- Cytidine [boundary] <-> Cytidine [cytosol]. t_Cytidine, no gene assigned.
- Cytosine [boundary] <-> Cytosine [cytosol]. t_Cytosine, no gene assigned.
- D-Alanine [boundary] <-> D-Alanine [cytosol]. t_DAlanine, no gene assigned.
- Deoxyadenosine [boundary] <-> Deoxyadenosine [cytosol]. t_Deoxyadenosine, no gene assigned.
- Deoxyguanosine [boundary] <-> Deoxyguanosine [cytosol]. t_Deoxyguanosine, no gene assigned.
- Deoxyinosine [boundary] <-> Deoxyinosine [cytosol]. t_Deoxyinosine, no gene assigned.
- Deoxyuridine [boundary] <-> Deoxyuridine [cytosol]. t_Deoxyuridine, no gene assigned.
- D-Ribose [boundary] <-> D-Ribose [cytosol]. t_DRibose, no gene assigned.
- D-Serine [boundary] <-> D-Serine [cytosol]. t_DSerine, no gene assigned.
- Glycerol [boundary] <-> Glycerol [cytosol]. t_Glycerol, no gene assigned.
- GSH [boundary] <-> GSH [cytosol]. t_GSH, no gene assigned.
- Guanine [boundary] <-> Guanine [cytosol]. t_Guanine, no gene assigned.
- H2S2O3 [boundary] <-> H2S2O3 [cytosol]. t_H2S2O3, no gene assigned.
- Heme [boundary] <-> Heme [cytosol]. t_Heme, no gene assigned.
- Homocysteine [boundary] <-> Homocysteine [cytosol]. t_Homocysteine, no gene assigned.
- HYXN [boundary] <-> HYXN [cytosol]. t_HYXN, no gene assigned.
- Inosine [boundary] <-> Inosine [cytosol]. t_Inosine, no gene assigned.
- LACT [boundary] <-> LACT [cytosol]. t_LACT, no gene assigned.
- L-Alanine [boundary] <-> L-Alanine [cytosol]. t_LAlanine, no gene assigned.
- L-Arginine [boundary] <-> L-Arginine [cytosol]. t_LArginine, no gene assigned.
- L-Asparagine [boundary] <-> L-Asparagine [cytosol]. t_LAsparagine, no gene assigned.
- L-Aspartate [boundary] <-> L-Aspartate [cytosol]. t_LAspartate, no gene assigned.
- L-Cysteine [boundary] <-> L-Cysteine [cytosol]. t_LCysteine, no gene assigned.
- L-Glutamate [boundary] <-> L-Glutamate [cytosol]. t_LGlutamate, no gene assigned.
- L-Glutamine [boundary] <-> L-Glutamine [cytosol]. t_LGlutamine, no gene assigned.
- L-Histidine [boundary] <-> L-Histidine [cytosol]. t_LHistidine, no gene assigned.
- L-Inositol [boundary] <-> L-Inositol [cytosol]. t_LInositol, no gene assigned.
- L-Isoleucine [boundary] <-> L-Isoleucine [cytosol]. t_LIsoleucine, no gene assigned.
- L-Leucine [boundary] <-> L-Leucine [cytosol]. t_LLeucine, no gene assigned.
- L-Lysine [boundary] <-> L-Lysine [cytosol]. t_LLysine, no gene assigned.
- L-Methionine [boundary] <-> L-Methionine [cytosol]. t_LMethionine, no gene assigned.
- L-Phenylalanine [boundary] <-> L-Phenylalanine [cytosol]. t_LPhenylalanine, no gene assigned.
- L-Threonine [boundary] <-> L-Threonine [cytosol]. t_LThreonine, no gene assigned.
- L-Tryptophan [boundary] <-> L-Tryptophan [cytosol]. t_LTryptophan, no gene assigned.
- L-Tyrosine [boundary] <-> L-Tyrosine [cytosol]. t_LTyrosine, no gene assigned.
- L-Valine [boundary] <-> L-Valine [cytosol]. t_LValine, no gene assigned.
- Maltose [boundary] <-> Maltose [cytosol]. t_Maltose, no gene assigned.
- Niacin [boundary] <-> Niacin [cytosol]. t_Niacin, no gene assigned.
- Ornithine [boundary] <-> Ornithine [cytosol]. t_Ornithine, no gene assigned.
- PPi [boundary] <-> PPi [cytosol]. t_PPi, no gene assigned.
- Pyridoxol [boundary] <-> Pyridoxol [cytosol]. t_Pyridoxol, no gene assigned.
- XAN [boundary] <-> XAN [cytosol]. t_XAN, no gene assigned.
- 5'-Deoxyadenosine [boundary] <-> 5'-Deoxyadenosine [cytosol]. t_5Deoxyadenosine, no gene assigned.
- Acetoacetate [boundary] <-> Acetoacetate [cytosol]. t_Acetoacetate, no gene assigned.
- Calomide [boundary] <-> Calomide [cytosol]. t_Calomide, no gene assigned.
- Cbl [boundary] <-> Cbl [cytosol]. t_Cbl, no gene assigned.
- Citrate [boundary] <-> Citrate [cytosol]. t_Citrate, no gene assigned.
- Cys-Gly [boundary] <-> Cys-Gly [cytosol]. t_CysGly, no gene assigned.
- Glycine [boundary] <-> Glycine [cytosol]. t_Glycine, no gene assigned.
- Glycolaldehyde [boundary] <-> Glycolaldehyde [cytosol]. t_Glycolaldehyde, no gene assigned.
- L-Proline [boundary] <-> L-Proline [cytosol]. t_LProline, no gene assigned.
- Maltohexaose [boundary] <-> Maltohexaose [cytosol]. t_Maltohexaose, no gene assigned.
- Methanol [boundary] <-> Methanol [cytosol]. t_Methanol, no gene assigned.
- N-Acetyl-D-glucosamine [boundary] <-> N-Acetyl-D-glucosamine [cytosol]. t_NAcetylDglucosamine, no gene assigned.
- Putrescine [boundary] <-> Putrescine [cytosol]. t_Putrescine, no gene assigned.
- Pyridoxal [boundary] <-> Pyridoxal [cytosol]. t_Pyridoxal, no gene assigned.
- Riboflavin [boundary] <-> Riboflavin [cytosol]. t_Riboflavin, no gene assigned.
- Salicin [boundary] <-> Salicin [cytosol]. t_Salicin, no gene assigned.
- Sorbitol [boundary] <-> Sorbitol [cytosol]. t_Sorbitol, no gene assigned.
- Spermidine [boundary] <-> Spermidine [cytosol]. t_Spermidine, no gene assigned.
- Sucrose [boundary] <-> Sucrose [cytosol]. t_Sucrose, no gene assigned.
- Thiamin [boundary] <-> Thiamin [cytosol]. t_Thiamin, no gene assigned.
- TRHL [boundary] <-> TRHL [cytosol]. t_TRHL, no gene assigned.
- Uracil [boundary] <-> Uracil [cytosol]. t_Uracil, no gene assigned.
- Uridine [boundary] <-> Uridine [cytosol]. t_Uridine, no gene assigned.
- Ursin [boundary] <-> Ursin [cytosol]. t_Ursin, no gene assigned.
- Mn2+ [boundary] <-> Mn2+ [cytosol]. t_Mn2+, no gene assigned.
- Formaldehyde [boundary] <-> Formaldehyde [cytosol]. t_Formaldehyde, no gene assigned.
- Fumarate [boundary] <-> Fumarate [cytosol]. t_Fumarate, no gene assigned.
- Oxidized glutathione [boundary] <-> Oxidized glutathione [cytosol]. t_Oxidized glutathione, no gene assigned.
- Adenine [boundary] <-> Adenine [cytosol]. t_Adenine, no gene assigned.
- Nicotinamide [boundary] <-> Nicotinamide [cytosol]. t_Nicotinamide, no gene assigned.
- 4-Hydroxybenzoate [boundary] <-> 4-Hydroxybenzoate [cytosol]. t_4-Hydroxybenzoate, no gene assigned.
- Co2+ [boundary] <-> Co2+ [cytosol]. t_Co2+, no gene assigned.
- D-Glutamate [boundary] <-> D-Glutamate [cytosol]. t_D-Glutamate, no gene assigned.
- Nitrate [boundary] <-> Nitrate [cytosol]. t_Nitrate, no gene assigned.
- Chorismate [boundary] <-> Chorismate [cytosol]. t_Chorismate, no gene assigned.
- Folate [boundary] <-> Folate [cytosol]. t_Folate, no gene assigned.
- N-Acetyl-D-mannosamine [boundary] <-> N-Acetyl-D-mannosamine [cytosol]. t_N-Acetyl-D-mannosamine, no gene assigned.
- Siroheme [boundary] <-> Siroheme [cytosol]. t_Siroheme, no gene assigned.
- Menaquinone 7 [boundary] <-> Menaquinone 7 [cytosol]. t_Menaquinone 7, no gene assigned.
- NADH [cytosol] + 5 H+ [cytosol] + Menaquinone 7 [cytosol] -> NAD [cytosol] + mql7 [cytosol] + 4 H+ [extracellularC]. NADH dehydrogenase (menaquinone-7 & 4 protons) (EC 1.6.5.3), no gene assigned.
- NADH [cytosol] + 3 H+ [cytosol] + Menaquinone 7 [cytosol] -> NAD [cytosol] + mql7 [cytosol] + 2 H+ [extracellularC]. NADH dehydrogenase (Menaquinone 7 & 2 protons), no gene assigned.
- 2-Demethylmenaquinone 8 [boundary] <-> 2-Demethylmenaquinone 8 [cytosol]. t_2-Demethylmenaquinone 8, no gene assigned.
- NADH [cytosol] + 2-Demethylmenaquinone 8 [cytosol] + H+ [extracellularC] -> NAD [cytosol] + 2-Demethylmenaquinol 8 [cytosol]. NADH dehydrogenase (demethylmenaquinone-8 & 3 protons) (periplasm) (EC 1.6.5.3), no gene assigned.
- NADH [cytosol] + 3.8 H+ [cytosol] + 2-Demethylmenaquinone 8 [cytosol] -> NAD [cytosol] + 2-Demethylmenaquinol 8 [cytosol] + 2.8 H+ [extracellularC]. NADH dehydrogenase (demethylmenaquinone-8 & 2.8 protons) (EC 1.6.5.3), no gene assigned.
- Menaquinone 8 [boundary] <-> Menaquinone 8 [cytosol]. t_Menaquinone 8, no gene assigned.
- NADH [cytosol] + 4 H+ [cytosol] + Menaquinone 8 [cytosol] -> NAD [cytosol] + Menaquinol 8 [cytosol] + 3 H+ [extracellularC]. NADH dehydrogenase (menaquinone-8 & 3 protons) (periplasm) (EC 1.6.5.3), no gene assigned.
- NADH [cytosol] + 3 H+ [cytosol] + Menaquinone 8 [cytosol] -> NAD [cytosol] + Menaquinol 8 [cytosol] + 2 H+ [extracellularC]. NADH dehydrogenase (menaquinone-8 & 2 protons) (EC 1.6.5.3), no gene assigned.
- Ubiquinone-8 [boundary] <-> Ubiquinone-8 [cytosol]. t_Ubiquinone-8, no gene assigned.
- 2-Oxobutyrate [boundary] <-> 2-Oxobutyrate [cytosol]. t_2-Oxobutyrate, no gene assigned.
- 3MOP [boundary] <-> 3MOP [cytosol]. t_3MOP, no gene assigned.
- ABEE [boundary] <-> ABEE [cytosol]. t_ABEE, no gene assigned.
- Neu5Ac [boundary] <-> Neu5Ac [cytosol]. t_Neu5Ac, no gene assigned.
- Glycerol-3-phosphate [boundary] <-> Glycerol-3-phosphate [cytosol]. t_Glycerol-3-phosphate, no gene assigned.
- H+ [boundary] <-> H+ [cytosol]. t_H+, no gene assigned.
- indol [boundary] <-> indol [cytosol]. t_indol, no gene assigned.
- Nicotinamide ribonucleotide [boundary] <-> Nicotinamide ribonucleotide [cytosol]. t_Nicotinamide ribonucleotide, no gene assigned.
- PAN [boundary] <-> PAN [cytosol]. t_PAN, no gene assigned.
- Pyridoxal phosphate [boundary] <-> Pyridoxal phosphate [cytosol]. t_Pyridoxal phosphate, no gene assigned.
- Zn2+ [boundary] <-> Zn2+ [cytosol]. t_Zn2+, no gene assigned.
- 1,2-Diacyl-sn-glycerol dioctadecanoyl [boundary] <-> 1,2-Diacyl-sn-glycerol dioctadecanoyl [cytosol]. t_1,2-Diacyl-sn-glycerol dioctadecanoyl, no gene assigned.
- meso-2,6-Diaminopimelate [boundary] <-> meso-2,6-Diaminopimelate [cytosol]. t_meso-2,6-Diaminopimelate, no gene assigned.
- L-Serine [boundary] <-> L-Serine [cytosol]. t_L-Serine, no gene assigned.
- D-Fructose [boundary] <-> D-Fructose [cytosol]. t_D-Fructose, no gene assigned.
- D-Mannose [boundary] <-> D-Mannose [cytosol]. t_D-Mannose, no gene assigned.
- beta D-Galactose [boundary] <-> beta D-Galactose [cytosol]. t_beta D-Galactose, no gene assigned.
- L-Fucose [boundary] <-> L-Fucose [cytosol]. t_L-Fucose, no gene assigned.
- Starch [boundary] <-> Starch [cytosol]. t_Starch, no gene assigned.
- octanoate [boundary] <-> octanoate [cytosol]. t_octanoate, no gene assigned.
- Melibiose [boundary] <-> Melibiose [cytosol]. t_Melibiose, no gene assigned.
- Amylose [boundary] <-> Amylose [cytosol]. t_Amylose, no gene assigned.
- Melitose [boundary] <-> Melitose [cytosol]. t_Raffinose_Melitose, no gene assigned.
- Isovaleric acid [boundary] <-> Isovaleric acid [cytosol]. t_Isovaleric_acid, no gene assigned.
- H2O2 [boundary] <-> H2O2 [cytosol]. t_H2O2, no gene assigned.
- NO [boundary] <-> NO [cytosol]. t_Nitric_oxide, no gene assigned.
- NADH [cytosol] + 4 H+ [cytosol] + Ubiquinone-8 [cytosol] -> NAD [cytosol] + Ubiquinol-8 [cytosol] + 3 H+ [extracellularC]. NADH dehydrogenase (ubiquinone-8 & 3 protons) (periplasm) (EC 1.6.5.3), no gene assigned.
- QH2 [cytosol] -> Q [cytosol] + 2 H+ [extracellularC]. NADH:ubiquinone oxidoreductase (EC 1.6.5.3, 1.6.99.3), no gene assigned.
- NADH [cytosol] + 5 H+ [cytosol] + Ubiquinone-8 [cytosol] -> NAD [cytosol] + Ubiquinol-8 [cytosol] + 4 H+ [extracellularC]. NADH dehydrogenase (ubiquinone-8 & 4 protons) (EC 1.6.5.3), no gene assigned.
- NADH [cytosol] + 5 H+ [cytosol] + methylmenaquinone 7 [cytosol] -> NAD [cytosol] + methymenaquinol 7 [cytosol] + 4 H+ [extracellularC]. NADH dehydrogenase (methylmenaquinone-7 & 4 protons) (EC 1.6.5.3), no gene assigned.
- NADH [cytosol] + 4.5 H+ [cytosol] + Ubiquinone-8 [cytosol] -> NAD [cytosol] + Ubiquinol-8 [cytosol] + 3.5 H+ [extracellularC]. NADH dehydrogenase (ubiquinone-8 & 3.5 protons) (EC 1.6.5.3), no gene assigned.
- Sulfite [boundary] <-> Sulfite [cytosol]. t_Sulfite, no gene assigned.